One subsystem of BiGGr 562_46728, a genome-scale metabolic model of Escherichia coli (genome 562.46728): 19 reactions and 25 genes.
The model file names no subsystems; reactions are grouped by the subsystem or pathway that their identifiers have in BiGG, VMH, KEGG or MetaCyc, so a group may be only a fragment of its pathway.

1. succinyl-diaminopimelate desuccinylase, EC 3.5.1.18
   H2O + N-(3-carboxylatopropionyl)-LL-2,6-diaminopimelate(2-) -> (2S,6S)-2,6-diaminopimelic acid dizwitterion + succinate(2-)  (cytosol)
   Genes: OHIPCCOO_01375

2. diaminopimelate epimerase, EC 5.1.1.7
   (2S,6S)-2,6-diaminopimelic acid dizwitterion <-> meso-2,6-diaminopimelic acid dizwitterion  (cytosol)
   Genes: OHIPCCOO_05297

3. diaminopimelate decarboxylase, EC 4.1.1.20
   meso-2,6-diaminopimelic acid dizwitterion + hydron -> CO2 + L-lysinium(1+)  (cytosol)
   Genes: OHIPCCOO_00994

4. lysine 2,3-aminomutase, EC 5.4.3.2
   L-lysinium(1+) <-> (3S)-3,6-diammoniohexanoate  (cytosol)
   Genes: OHIPCCOO_04918

5. lysine decarboxylase, EC 4.1.1.18
   hydron + L-lysinium(1+) -> cadaverine(2+) + CO2  (cytosol)
   Genes: OHIPCCOO_04439 or OHIPCCOO_04933

6. homoserine kinase, EC 2.7.1.39
   ATP(4-) + L-homoserine -> ADP(3-) + hydron + O-phosphonato-L-homoserine(2-)  (cytosol)
   Genes: OHIPCCOO_04674

7. aspartate kinase, EC 2.7.2.4
   L-aspartate(1-) + ATP(4-) <-> 4-phosphonato-L-aspartic acid(2-) + ADP(3-)  (cytosol)
   Genes: OHIPCCOO_04675 or OHIPCCOO_05154 or OHIPCCOO_05062

8. aspartate-semialdehyde dehydrogenase, EC 1.2.1.11
   L-aspartic acid 4-semialdehyde + NADP(3-) + phosphate <-> 4-phosphonato-L-aspartic acid(2-) + hydron + NADPH(4-)  (cytosol)
   Genes: OHIPCCOO_00403

9. dihydrodipicolinate reductase (NADPH), EC 1.3.1.26
   (S)-2,3-dihydrodipicolinate(2-) + hydron + NADPH(4-) -> NADP(3-) + (S)-2,3,4,5-tetrahydrodipicolinate(2-)  (cytosol)
   Genes: OHIPCCOO_04646

10. homoserine dehydrogenase (NADPH), EC 1.1.1.3
   L-homoserine + NADP(3-) <-> L-aspartic acid 4-semialdehyde + hydron + NADPH(4-)  (cytosol)
   Genes: OHIPCCOO_05154 or OHIPCCOO_04675

11. dihydrodipicolinate synthase
   L-aspartic acid 4-semialdehyde + pyruvate -> (S)-2,3-dihydrodipicolinate(2-) + 2 H2O + hydron  (cytosol)
   Genes: OHIPCCOO_01367

12. L-allo-threonine dehydrogenase, EC 1.1.1.381
   L-allothreonine zwitterion + NADP(3-) <-> L-2-amino-3-oxobutanoic acid + hydron + NADPH(4-)  (cytosol)
   Genes: OHIPCCOO_02652

13. L-2-amino-3-oxobutanoate decarboxylation (spontaneous), EC 1.1.1.381
   L-2-amino-3-oxobutanoic acid + hydron -> ammonioacetone + CO2  (cytosol)
   Genes: none (spontaneous)

14. aminopropanol dehydrogenase reversible, EC 1.1.1.75, 2.3.1.37
   ammonioacetone + hydron + NADH(2-) <-> (2R)-2-hydroxypropylammonium + NAD(1-)  (cytosol)
   Genes: OHIPCCOO_05149

15. tetrahydrodipicolinate succinylase, EC 2.3.1.117
   H2O + succinyl-CoA(5-) + (S)-2,3,4,5-tetrahydrodipicolinate(2-) -> coenzyme A(4-) + L-2-succinylamino-6-oxoheptanedioate(3-)  (cytosol)
   Genes: OHIPCCOO_04460

16. succinyldiaminopimelate transaminase, EC 2.6.1.17
   2-oxoglutarate(2-) + N-(3-carboxylatopropionyl)-LL-2,6-diaminopimelate(2-) <-> L-glutamate(1-) + L-2-succinylamino-6-oxoheptanedioate(3-)  (cytosol)
   Genes: OHIPCCOO_00472 or OHIPCCOO_02860 or OHIPCCOO_02336 or OHIPCCOO_01178 or OHIPCCOO_03593

17. phospho-L-threonine phosphatase (periplasmic), EC 3.1.3
   H2O + O-phosphonato-L-threonine(2-) -> phosphate + L-threonine zwitterion  (periplasm)
   Genes: OHIPCCOO_05013 or OHIPCCOO_04162

18. L-allo-Threonine Aldolase
   L-allothreonine zwitterion -> acetaldehyde + glycine  (cytosol)
   Genes: OHIPCCOO_01286 or OHIPCCOO_03628

19. Threonine aldolase, EC 4.1.2.48, 4.1.2.5
   L-threonine zwitterion -> acetaldehyde + glycine  (cytosol)
   Genes: OHIPCCOO_01286 or OHIPCCOO_03628

Genes: OHIPCCOO_04918, OHIPCCOO_01375, OHIPCCOO_05297, OHIPCCOO_04646, OHIPCCOO_04674, OHIPCCOO_00472, OHIPCCOO_02860, OHIPCCOO_02336, OHIPCCOO_01178, OHIPCCOO_03593, OHIPCCOO_01367, OHIPCCOO_04675, OHIPCCOO_05154, OHIPCCOO_05062, OHIPCCOO_00403, OHIPCCOO_00994, OHIPCCOO_05013, OHIPCCOO_04162, OHIPCCOO_04439, OHIPCCOO_04933, OHIPCCOO_04460, OHIPCCOO_01286, OHIPCCOO_03628, OHIPCCOO_02652, OHIPCCOO_05149

Subsystem: Threonine and Lysine Metabolism